A KEGG organism pathway
Organism: Bifidobacterium longum subsp. longum JDM301 (Prokaryotes > Bacteria > Actinomycetota > Bifidobacterium) (part 1 of 4)
The steps and any description are KEGG's general ones. This genome's genes are matched to them by orthology.

Reaction sequence 1:
1) Acetyl-[acyl-carrier protein] + Malonyl-[acyl-carrier protein] <=> Acetoacetyl-[acp]. Acetyl-[acyl-carrier protein] + Malonyl-[acyl-carrier protein] <=> Acetoacetyl-[acp] + CO2 + Acyl-carrier protein (R04355, EC 2.3.1.-). Catalysed by fatty acid synthase, bacteria type: BLJ_1807.
2) Acetoacetyl-[acp] <=> (3R)-3-Hydroxybutanoyl-[acyl-carrier protein]. (3R)-3-Hydroxybutanoyl-[acyl-carrier protein] + NADP+ <=> Acetoacetyl-[acp] + NADPH + H+ (R04533, EC 2.3.1.-). Catalysed by fatty acid synthase, bacteria type: BLJ_1807.
3) (3R)-3-Hydroxybutanoyl-[acyl-carrier protein] <=> But-2-enoyl-[acyl-carrier protein]. (3R)-3-Hydroxybutanoyl-[acyl-carrier protein] <=> But-2-enoyl-[acyl-carrier protein] + H2O (R04428, EC 2.3.1.-). Catalysed by fatty acid synthase, bacteria type: BLJ_1807.
4) But-2-enoyl-[acyl-carrier protein] <=> Butyryl-[acp]. Butyryl-[acp] + NAD+ <=> But-2-enoyl-[acyl-carrier protein] + NADH + H+ (R04429, EC 2.3.1.-). Catalysed by fatty acid synthase, bacteria type: BLJ_1807.
5) Butyryl-[acp] + Malonyl-[acyl-carrier protein] <=> 3-Oxohexanoyl-[acp]. Butyryl-[acp] + Malonyl-[acyl-carrier protein] <=> 3-Oxohexanoyl-[acp] + CO2 + Acyl-carrier protein (R04952, EC 2.3.1.-). Catalysed by fatty acid synthase, bacteria type: BLJ_1807.
6) 3-Oxohexanoyl-[acp] <=> (3R)-3-Hydroxyhexanoyl-[acyl-carrier protein]. (3R)-3-Hydroxyhexanoyl-[acyl-carrier protein] + NADP+ <=> 3-Oxohexanoyl-[acp] + NADPH + H+ (R04953, EC 2.3.1.-). Catalysed by fatty acid synthase, bacteria type: BLJ_1807.
7) (3R)-3-Hydroxyhexanoyl-[acyl-carrier protein] <=> trans-Hex-2-enoyl-[acp]. (3R)-3-Hydroxyhexanoyl-[acyl-carrier protein] <=> trans-Hex-2-enoyl-[acp] + H2O (R04954, EC 2.3.1.-). Catalysed by fatty acid synthase, bacteria type: BLJ_1807.
8) trans-Hex-2-enoyl-[acp] <=> Hexanoyl-[acp]. Hexanoyl-[acp] + NAD+ <=> trans-Hex-2-enoyl-[acp] + NADH + H+ (R04955, EC 2.3.1.-). Catalysed by fatty acid synthase, bacteria type: BLJ_1807.
9) Hexanoyl-[acp] + Malonyl-[acyl-carrier protein] <=> 3-Oxooctanoyl-[acp]. Hexanoyl-[acp] + Malonyl-[acyl-carrier protein] <=> 3-Oxooctanoyl-[acp] + CO2 + Acyl-carrier protein (R04957, EC 2.3.1.-). Catalysed by fatty acid synthase, bacteria type: BLJ_1807.
10) 3-Oxooctanoyl-[acp] <=> (3R)-3-Hydroxyoctanoyl-[acyl-carrier protein]. (3R)-3-Hydroxyoctanoyl-[acyl-carrier protein] + NADP+ <=> 3-Oxooctanoyl-[acp] + NADPH + H+ (R04536, EC 2.3.1.-). Catalysed by fatty acid synthase, bacteria type: BLJ_1807.
11) (3R)-3-Hydroxyoctanoyl-[acyl-carrier protein] <=> trans-Oct-2-enoyl-[acp]. (3R)-3-Hydroxyoctanoyl-[acyl-carrier protein] <=> trans-Oct-2-enoyl-[acp] + H2O (R04537, EC 2.3.1.-). Catalysed by fatty acid synthase, bacteria type: BLJ_1807.
12) trans-Oct-2-enoyl-[acp] <=> Octanoyl-[acp]. Octanoyl-[acp] + NAD+ <=> trans-Oct-2-enoyl-[acp] + NADH + H+ (R04958, EC 2.3.1.-). Catalysed by fatty acid synthase, bacteria type: BLJ_1807.
13) Octanoyl-[acp] + Malonyl-[acyl-carrier protein] <=> 3-Oxodecanoyl-[acp]. Octanoyl-[acp] + Malonyl-[acyl-carrier protein] <=> 3-Oxodecanoyl-[acp] + CO2 + Acyl-carrier protein (R04960, EC 2.3.1.-). Catalysed by fatty acid synthase, bacteria type: BLJ_1807.
14) 3-Oxodecanoyl-[acp] <=> (3R)-3-Hydroxydecanoyl-[acyl-carrier protein]. (3R)-3-Hydroxydecanoyl-[acyl-carrier protein] + NADP+ <=> 3-Oxodecanoyl-[acp] + NADPH (R04534, EC 2.3.1.-). Catalysed by fatty acid synthase, bacteria type: BLJ_1807.
15) (3R)-3-Hydroxydecanoyl-[acyl-carrier protein] <=> trans-Dec-2-enoyl-[acp]. (3R)-3-Hydroxydecanoyl-[acyl-carrier protein] <=> trans-Dec-2-enoyl-[acp] + H2O (R04535, EC 2.3.1.-). Catalysed by fatty acid synthase, bacteria type: BLJ_1807.
16) trans-Dec-2-enoyl-[acp] <=> Decanoyl-[acp]. Decanoyl-[acp] + NAD+ <=> trans-Dec-2-enoyl-[acp] + NADH + H+ (R04961, EC 2.3.1.-). Catalysed by fatty acid synthase, bacteria type: BLJ_1807.
17) Decanoyl-[acp] + Malonyl-[acyl-carrier protein] <=> 3-Oxododecanoyl-[acp]. Decanoyl-[acp] + Malonyl-[acyl-carrier protein] <=> 3-Oxododecanoyl-[acp] + CO2 + Acyl-carrier protein (R04963, EC 2.3.1.-). Catalysed by fatty acid synthase, bacteria type: BLJ_1807.
18) 3-Oxododecanoyl-[acp] <=> (3R)-3-Hydroxydodecanoyl-[acyl-carrier protein]. (3R)-3-Hydroxydodecanoyl-[acyl-carrier protein] + NADP+ <=> 3-Oxododecanoyl-[acp] + NADPH + H+ (R04964, EC 2.3.1.-). Catalysed by fatty acid synthase, bacteria type: BLJ_1807.
19) (3R)-3-Hydroxydodecanoyl-[acyl-carrier protein] <=> trans-Dodec-2-enoyl-[acp]. (3R)-3-Hydroxydodecanoyl-[acyl-carrier protein] <=> trans-Dodec-2-enoyl-[acp] + H2O (R04965, EC 2.3.1.-). Catalysed by fatty acid synthase, bacteria type: BLJ_1807.
20) trans-Dodec-2-enoyl-[acp] <=> Dodecanoyl-[acyl-carrier protein]. Dodecanoyl-[acyl-carrier protein] + NAD+ <=> trans-Dodec-2-enoyl-[acp] + NADH + H+ (R04724, EC 2.3.1.-). Catalysed by fatty acid synthase, bacteria type: BLJ_1807.
21) Dodecanoyl-[acyl-carrier protein] + Malonyl-[acyl-carrier protein] <=> 3-Oxotetradecanoyl-[acp]. Dodecanoyl-[acyl-carrier protein] + Malonyl-[acyl-carrier protein] <=> 3-Oxotetradecanoyl-[acp] + CO2 + Acyl-carrier protein (R04726, EC 2.3.1.-). Catalysed by fatty acid synthase, bacteria type: BLJ_1807.
22) 3-Oxotetradecanoyl-[acp] <=> (3R)-3-Hydroxytetradecanoyl-[acyl-carrier protein]. (3R)-3-Hydroxytetradecanoyl-[acyl-carrier protein] + NADP+ <=> 3-Oxotetradecanoyl-[acp] + NADPH + H+ (R04566, EC 2.3.1.-). Catalysed by fatty acid synthase, bacteria type: BLJ_1807.
23) (3R)-3-Hydroxytetradecanoyl-[acyl-carrier protein] <=> trans-Tetradec-2-enoyl-[acp]. (3R)-3-Hydroxytetradecanoyl-[acyl-carrier protein] <=> trans-Tetradec-2-enoyl-[acp] + H2O (R04568, EC 2.3.1.-). Catalysed by fatty acid synthase, bacteria type: BLJ_1807.
24) trans-Tetradec-2-enoyl-[acp] <=> Tetradecanoyl-[acp]. Tetradecanoyl-[acp] + NAD+ <=> trans-Tetradec-2-enoyl-[acp] + NADH + H+ (R04966, EC 2.3.1.-). Catalysed by fatty acid synthase, bacteria type: BLJ_1807.
25) Tetradecanoyl-[acp] + Malonyl-[acyl-carrier protein] <=> 3-Oxohexadecanoyl-[acp]. Tetradecanoyl-[acp] + Malonyl-[acyl-carrier protein] <=> 3-Oxohexadecanoyl-[acp] + CO2 + Acyl-carrier protein (R04968, EC 2.3.1.-). Catalysed by fatty acid synthase, bacteria type: BLJ_1807.
26) 3-Oxohexadecanoyl-[acp] <=> (3R)-3-Hydroxypalmitoyl-[acyl-carrier protein]. (3R)-3-Hydroxypalmitoyl-[acyl-carrier protein] + NADP+ <=> 3-Oxohexadecanoyl-[acp] + NADPH + H+ (R04543, EC 2.3.1.-). Catalysed by fatty acid synthase, bacteria type: BLJ_1807.
27) (3R)-3-Hydroxypalmitoyl-[acyl-carrier protein] <=> trans-Hexadec-2-enoyl-[acp]. (3R)-3-Hydroxypalmitoyl-[acyl-carrier protein] <=> trans-Hexadec-2-enoyl-[acp] + H2O (R04544, EC 2.3.1.-). Catalysed by fatty acid synthase, bacteria type: BLJ_1807.
28) trans-Hexadec-2-enoyl-[acp] <=> Hexadecanoyl-[acp]. Hexadecanoyl-[acp] + NAD+ <=> trans-Hexadec-2-enoyl-[acp] + NADH + H+ (R04969, EC 2.3.1.-). Catalysed by fatty acid synthase, bacteria type: BLJ_1807.

Reaction sequence 2:
1) beta-D-Glucose 6-phosphate <=> D-Glucono-1,5-lactone 6-phosphate. beta-D-Glucose 6-phosphate + NADP+ <=> D-Glucono-1,5-lactone 6-phosphate + NADPH + H+ (R02736, EC 1.1.1.363, 1.1.1.49). Catalysed by glucose-6-phosphate 1-dehydrogenase: BLJ_0213. Alternatively: beta-D-Glucose 6-phosphate + NAD+ <=> D-Glucono-1,5-lactone 6-phosphate + NADH + H+ (R10907, EC 1.1.1.363). Catalysed by glucose-6-phosphate 1-dehydrogenase: BLJ_0213.
2) D-Glucono-1,5-lactone 6-phosphate <=> 6-Phospho-D-gluconate. D-Glucono-1,5-lactone 6-phosphate + H2O <=> 6-Phospho-D-gluconate (R02035, EC 3.1.1.31). Catalysed by 6-phosphogluconolactonase: BLJ_0211.
3) 6-Phospho-D-gluconate <=> D-Ribulose 5-phosphate. 6-Phospho-D-gluconate + NADP+ <=> D-Ribulose 5-phosphate + CO2 + NADPH + H+ (R01528, EC 1.1.1.44). Catalysed by 6-phosphogluconate dehydrogenase: BLJ_0210. Alternatively: 6-Phospho-D-gluconate + NAD+ <=> D-Ribulose 5-phosphate + CO2 + NADH + H+ (R10221, EC 1.1.1.343). Catalysed by 6-phosphogluconate dehydrogenase: BLJ_0210.
4) D-Ribulose 5-phosphate <=> D-Xylulose 5-phosphate (R01529, EC 5.1.3.1). Catalysed by ribulose-phosphate 3-epimerase: BLJ_1016.
5) From the product of step 3: D-Ribulose 5-phosphate <=> D-Ribose 5-phosphate. D-Ribose 5-phosphate <=> D-Ribulose 5-phosphate (R01056, EC 5.3.1.6). Catalysed by ribose 5-phosphate isomerase A: BLJ_1709.
6) D-Ribose 5-phosphate + D-Xylulose 5-phosphate <=> Sedoheptulose 7-phosphate + D-Glyceraldehyde 3-phosphate. Sedoheptulose 7-phosphate + D-Glyceraldehyde 3-phosphate <=> D-Ribose 5-phosphate + D-Xylulose 5-phosphate (R01641, EC 2.2.1.1). Catalysed by transketolase: BLJ_1059.
7) Sedoheptulose 7-phosphate + D-Glyceraldehyde 3-phosphate <=> D-Erythrose 4-phosphate + D-Fructose 6-phosphate (R08575, EC 2.2.1.2). Catalysed by transaldolase: BLJ_1060.
8) D-Erythrose 4-phosphate + D-Xylulose 5-phosphate <=> D-Fructose 6-phosphate + D-Glyceraldehyde 3-phosphate. D-Fructose 6-phosphate + D-Glyceraldehyde 3-phosphate <=> D-Erythrose 4-phosphate + D-Xylulose 5-phosphate (R01067, EC 2.2.1.1). Catalysed by transketolase: BLJ_1059.
9) D-Fructose 6-phosphate <=> alpha-D-Glucose 6-phosphate. alpha-D-Glucose 6-phosphate <=> D-Fructose 6-phosphate (R13199, EC 5.3.1.9). Catalysed by glucose-6-phosphate isomerase: BLJ_0394.
10) alpha-D-Glucose 6-phosphate <=> beta-D-Glucose 6-phosphate (R02739, EC 5.1.3.15, 5.3.1.9). Catalysed by glucose-6-phosphate 1-epimerase: BLJ_0166; glucose-6-phosphate isomerase: BLJ_0394.

Reaction sequence 3:
1) Pyruvate <=> (S)-2-Acetolactate. (S)-2-Acetolactate + CO2 <=> 2 Pyruvate (R00226, EC 2.2.1.6). Catalysed by acetolactate synthase I/II/III large subunit: BLJ_0374; acetolactate synthase I/III small subunit: ilvH (BLJ_0373).
2) (S)-2-Acetolactate <=> 3-Hydroxy-3-methyl-2-oxobutanoic acid (R05071, EC 1.1.1.86). Catalysed by ketol-acid reductoisomerase: BLJ_0103, BLJ_0105, BLJ_0120.
3) 3-Hydroxy-3-methyl-2-oxobutanoic acid => (R)-2,3-Dihydroxy-3-methylbutanoate. (R)-2,3-Dihydroxy-3-methylbutanoate + NADP+ <=> 3-Hydroxy-3-methyl-2-oxobutanoic acid + NADPH + H+ (R04440, EC 1.1.1.86). Catalysed by ketol-acid reductoisomerase: BLJ_0103, BLJ_0105, BLJ_0120.
Alternative to steps 2-3: (S)-2-Acetolactate => (R)-2,3-Dihydroxy-3-methylbutanoate. (R)-2,3-Dihydroxy-3-methylbutanoate + NADP+ <=> (S)-2-Acetolactate + NADPH + H+ (R04439, EC 1.1.1.86). Catalysed by ketol-acid reductoisomerase: BLJ_0103, BLJ_0105, BLJ_0120.
4) (R)-2,3-Dihydroxy-3-methylbutanoate <=> 3-Methyl-2-oxobutanoic acid. (R)-2,3-Dihydroxy-3-methylbutanoate <=> 3-Methyl-2-oxobutanoic acid + H2O (R04441, EC 4.2.1.9). Catalysed by dihydroxy-acid dehydratase: BLJ_1504.
5) 3-Methyl-2-oxobutanoic acid <=> L-Valine. L-Valine + 2-Oxoglutarate <=> 3-Methyl-2-oxobutanoic acid + L-Glutamate (R01214, EC 2.6.1.42). Catalysed by branched-chain amino acid aminotransferase: BLJ_0899.
6) New starting compound: 2-Oxobutanoate <=> (S)-2-Aceto-2-hydroxybutanoate. Pyruvate + 2-Oxobutanoate <=> (S)-2-Aceto-2-hydroxybutanoate + CO2 (R08648, EC 2.2.1.6). Catalysed by acetolactate synthase I/II/III large subunit: BLJ_0374; acetolactate synthase I/III small subunit: ilvH.
7) (S)-2-Aceto-2-hydroxybutanoate <=> (R)-3-Hydroxy-3-methyl-2-oxopentanoate (R05069, EC 1.1.1.86). Catalysed by ketol-acid reductoisomerase: BLJ_0103, BLJ_0105, BLJ_0120.
8) (R)-3-Hydroxy-3-methyl-2-oxopentanoate => (R)-2,3-Dihydroxy-3-methylpentanoate. (R)-2,3-Dihydroxy-3-methylpentanoate + NADP+ <=> (R)-3-Hydroxy-3-methyl-2-oxopentanoate + NADPH + H+ (R05068, EC 1.1.1.86). Catalysed by ketol-acid reductoisomerase: BLJ_0103, BLJ_0105, BLJ_0120.
9) (R)-2,3-Dihydroxy-3-methylpentanoate <=> (S)-3-Methyl-2-oxopentanoic acid. (R)-2,3-Dihydroxy-3-methylpentanoate <=> (S)-3-Methyl-2-oxopentanoic acid + H2O (R05070, EC 4.2.1.9). Catalysed by dihydroxy-acid dehydratase: BLJ_1504.
10) (S)-3-Methyl-2-oxopentanoic acid <=> L-Isoleucine. L-Isoleucine + 2-Oxoglutarate <=> (S)-3-Methyl-2-oxopentanoic acid + L-Glutamate (R02199, EC 2.6.1.42). Catalysed by branched-chain amino acid aminotransferase: BLJ_0899.

Reaction sequence 4:
1) 5-Phospho-alpha-D-ribose 1-diphosphate + L-Glutamine <=> 5-Phosphoribosylamine. 5-Phosphoribosylamine + Diphosphate + L-Glutamate <=> L-Glutamine + 5-Phospho-alpha-D-ribose 1-diphosphate + H2O (R01072, EC 2.4.2.14). Catalysed by amidophosphoribosyltransferase: BLJ_0568.
2) 5-Phosphoribosylamine <=> 5'-Phosphoribosylglycinamide. ATP + 5-Phosphoribosylamine + Glycine <=> ADP + Orthophosphate + 5'-Phosphoribosylglycinamide (R04144, EC 6.3.4.13). Catalysed by phosphoribosylamine---glycine ligase: BLJ_0566.
3) 5'-Phosphoribosylglycinamide <=> 5'-Phosphoribosyl-N-formylglycinamide. Formate + ATP + 5'-Phosphoribosylglycinamide <=> ADP + Orthophosphate + 5'-Phosphoribosyl-N-formylglycinamide (R06974, EC 6.3.1.21). Catalysed by phosphoribosylglycinamide formyltransferase 2: purT (BLJ_0586).
4) 5'-Phosphoribosyl-N-formylglycinamide <=> 2-(Formamido)-N1-(5'-phosphoribosyl)acetamidine. ATP + 5'-Phosphoribosyl-N-formylglycinamide + L-Glutamine + H2O <=> ADP + Orthophosphate + 2-(Formamido)-N1-(5'-phosphoribosyl)acetamidine + L-Glutamate (R04463, EC 6.3.5.3). Catalysed by phosphoribosylformylglycinamidine synthase: BLJ_0583.
5) 2-(Formamido)-N1-(5'-phosphoribosyl)acetamidine <=> Aminoimidazole ribotide. ATP + 2-(Formamido)-N1-(5'-phosphoribosyl)acetamidine <=> ADP + Orthophosphate + Aminoimidazole ribotide (R04208, EC 6.3.3.1). Catalysed by phosphoribosylformylglycinamidine cyclo-ligase: BLJ_0567.
6) Aminoimidazole ribotide <=> 5-Carboxyamino-1-(5-phospho-D-ribosyl)imidazole. ATP + Aminoimidazole ribotide + HCO3- <=> ADP + Orthophosphate + 5-Carboxyamino-1-(5-phospho-D-ribosyl)imidazole (R07404, EC 6.3.4.18). Catalysed by 5-(carboxyamino)imidazole ribonucleotide synthase: BLJ_0560.
7) 5-Carboxyamino-1-(5-phospho-D-ribosyl)imidazole <=> 1-(5-Phospho-D-ribosyl)-5-amino-4-imidazolecarboxylate (R07405, EC 5.4.99.18). Catalysed by 5-(carboxyamino)imidazole ribonucleotide mutase: BLJ_0559.
8) 1-(5-Phospho-D-ribosyl)-5-amino-4-imidazolecarboxylate <=> 1-(5'-Phosphoribosyl)-5-amino-4-(N-succinocarboxamide)-imidazole. ATP + 1-(5-Phospho-D-ribosyl)-5-amino-4-imidazolecarboxylate + L-Aspartate <=> ADP + Orthophosphate + 1-(5'-Phosphoribosyl)-5-amino-4-(N-succinocarboxamide)-imidazole (R04591, EC 6.3.2.6). Catalysed by phosphoribosylaminoimidazole-succinocarboxamide synthase: BLJ_0584.
9) 1-(5'-Phosphoribosyl)-5-amino-4-(N-succinocarboxamide)-imidazole <=> 1-(5'-Phosphoribosyl)-5-amino-4-imidazolecarboxamide. 1-(5'-Phosphoribosyl)-5-amino-4-(N-succinocarboxamide)-imidazole <=> Fumarate + 1-(5'-Phosphoribosyl)-5-amino-4-imidazolecarboxamide (R04559, EC 4.3.2.2). Catalysed by adenylosuccinate lyase: BLJ_1491.
10) 1-(5'-Phosphoribosyl)-5-amino-4-imidazolecarboxamide <=> 1-(5'-Phosphoribosyl)-5-formamido-4-imidazolecarboxamide. 10-Formyltetrahydrofolate + 1-(5'-Phosphoribosyl)-5-amino-4-imidazolecarboxamide <=> Tetrahydrofolate + 1-(5'-Phosphoribosyl)-5-formamido-4-imidazolecarboxamide (R04560, EC 2.1.2.3). Catalysed by phosphoribosylaminoimidazolecarboxamide formyltransferase / IMP cyclohydrolase: purH (BLJ_1037).
11) 1-(5'-Phosphoribosyl)-5-formamido-4-imidazolecarboxamide <=> IMP. IMP + H2O <=> 1-(5'-Phosphoribosyl)-5-formamido-4-imidazolecarboxamide (R01127, EC 3.5.4.10). Catalysed by phosphoribosylaminoimidazolecarboxamide formyltransferase / IMP cyclohydrolase: purH.

Reaction sequence 5:
1) L-Aspartate <=> 4-Phospho-L-aspartate. ATP + L-Aspartate <=> ADP + 4-Phospho-L-aspartate (R00480, EC 2.7.2.4). Catalysed by aspartate kinase: BLJ_0147.
2) 4-Phospho-L-aspartate <=> L-Aspartate 4-semialdehyde. L-Aspartate 4-semialdehyde + Orthophosphate + NADP+ <=> 4-Phospho-L-aspartate + NADPH + H+ (R02291, EC 1.2.1.11). Catalysed by aspartate-semialdehyde dehydrogenase: BLJ_0149.
3) L-Aspartate 4-semialdehyde <=> (2S,4S)-4-Hydroxy-2,3,4,5-tetrahydrodipicolinate. L-Aspartate 4-semialdehyde + Pyruvate <=> (2S,4S)-4-Hydroxy-2,3,4,5-tetrahydrodipicolinate + H2O (R10147, EC 4.3.3.7). Catalysed by 4-hydroxy-tetrahydrodipicolinate synthase: BLJ_0490.
4) (2S,4S)-4-Hydroxy-2,3,4,5-tetrahydrodipicolinate <=> 2,3,4,5-Tetrahydrodipicolinate. 2,3,4,5-Tetrahydrodipicolinate + NAD+ + H2O <=> (2S,4S)-4-Hydroxy-2,3,4,5-tetrahydrodipicolinate + NADH + H+ (R04198, EC 1.17.1.8). Catalysed by 4-hydroxy-tetrahydrodipicolinate reductase: BLJ_0489. Alternatively: 2,3,4,5-Tetrahydrodipicolinate + NADP+ + H2O <=> (2S,4S)-4-Hydroxy-2,3,4,5-tetrahydrodipicolinate + NADPH + H+ (R04199, EC 1.17.1.8). Catalysed by 4-hydroxy-tetrahydrodipicolinate reductase: BLJ_0489.
5) 2,3,4,5-Tetrahydrodipicolinate <=> N-Succinyl-2-L-amino-6-oxoheptanedioate. Succinyl-CoA + 2,3,4,5-Tetrahydrodipicolinate + H2O <=> CoA + N-Succinyl-2-L-amino-6-oxoheptanedioate (R04365, EC 2.3.1.117). Catalysed by 2,3,4,5-tetrahydropyridine-2,6-dicarboxylate N-succinyltransferase: BLJ_1564.
6) N-Succinyl-2-L-amino-6-oxoheptanedioate <=> N-Succinyl-LL-2,6-diaminoheptanedioate. N-Succinyl-LL-2,6-diaminoheptanedioate + 2-Oxoglutarate <=> N-Succinyl-2-L-amino-6-oxoheptanedioate + L-Glutamate (R04475, EC 2.6.1.17). Catalysed by acetylornithine/N-succinyldiaminopimelate aminotransferase: argD (BLJ_0639).
7) N-Succinyl-LL-2,6-diaminoheptanedioate <=> LL-2,6-Diaminoheptanedioate. N-Succinyl-LL-2,6-diaminoheptanedioate + H2O <=> Succinate + LL-2,6-Diaminoheptanedioate (R02734, EC 3.5.1.18). Catalysed by succinyl-diaminopimelate desuccinylase: BLJ_1831.
8) LL-2,6-Diaminoheptanedioate <=> meso-2,6-Diaminoheptanedioate (R02735, EC 5.1.1.7). Catalysed by diaminopimelate epimerase: BLJ_1383.
9) meso-2,6-Diaminoheptanedioate <=> L-Lysine. meso-2,6-Diaminoheptanedioate <=> L-Lysine + CO2 (R00451, EC 4.1.1.20). Catalysed by diaminopimelate decarboxylase: BLJ_1843.

Reaction sequence 6 (genes listed for only part of it):
1) L-Aspartate <=> 4-Phospho-L-aspartate. Reaction R00480 (BLJ_0147), as in step 1 of reaction sequence 5.
2) 4-Phospho-L-aspartate <=> L-Aspartate 4-semialdehyde. Reaction R02291 (BLJ_0149), as in step 2 of reaction sequence 5.
3) L-Aspartate 4-semialdehyde <=> L-Homoserine. L-Homoserine + NAD+ <=> L-Aspartate 4-semialdehyde + NADH + H+ (R01773, EC 1.1.1.3). Catalysed by homoserine dehydrogenase: BLJ_1842. Alternatively: L-Homoserine + NADP+ <=> L-Aspartate 4-semialdehyde + NADPH + H+ (R01775, EC 1.1.1.3). Catalysed by homoserine dehydrogenase: BLJ_1842.
4) L-Homoserine <=> O-Succinyl-L-homoserine. Succinyl-CoA + L-Homoserine <=> CoA + O-Succinyl-L-homoserine (R01777, EC 2.3.1.46). Catalysed by homoserine O-succinyltransferase/O-acetyltransferase: BLJ_0268.
5) O-Succinyl-L-homoserine <=> L-Cystathionine. O-Succinyl-L-homoserine + L-Cysteine <=> L-Cystathionine + Succinate (R03260, EC 2.5.1.48). Catalysed by cystathionine gamma-synthase: BLJ_0533.
6) From the product of step 3: L-Homoserine <=> O-Phospho-L-homoserine. ATP + L-Homoserine <=> ADP + O-Phospho-L-homoserine (R01771, EC 2.7.1.39). Catalysed by homoserine kinase: BLJ_1841.
7) O-Phospho-L-homoserine <=> L-Cystathionine. Reaction R13363. No gene is listed for this step.
8) L-Cystathionine <=> L-Homocysteine. L-Cystathionine + H2O <=> L-Homocysteine + Ammonia + Pyruvate (R01286, EC 4.4.1.13). Catalysed by cysteine-S-conjugate beta-lyase: BLJ_1400; cysteine-S-conjugate beta-lyase: BLJ_1513, BLJ_1846.
9) L-Homocysteine <=> L-Methionine. 5-Methyltetrahydropteroyltri-L-glutamate + L-Homocysteine <=> Tetrahydropteroyltri-L-glutamate + L-Methionine (R04405, EC 2.1.1.14). Catalysed by 5-methyltetrahydropteroyltriglutamate--homocysteine methyltransferase: BLJ_0946.

Reaction sequence 7:
1) L-Glutamine <=> Carbamoyl phosphate. 2 ATP + L-Glutamine + HCO3- + H2O <=> 2 ADP + Orthophosphate + L-Glutamate + Carbamoyl phosphate (R00575, EC 6.3.5.5). Catalysed by carbamoyl-phosphate synthase large subunit: BLJ_1405; carbamoyl-phosphate synthase small subunit: BLJ_1406.
2) Carbamoyl phosphate <=> N-Carbamoyl-L-aspartate. Carbamoyl phosphate + L-Aspartate <=> Orthophosphate + N-Carbamoyl-L-aspartate (R01397, EC 2.1.3.2). Catalysed by aspartate carbamoyltransferase catalytic subunit: pyrB (BLJ_0950); aspartate carbamoyltransferase regulatory subunit: BLJ_0951.
3) N-Carbamoyl-L-aspartate <=> (S)-Dihydroorotate. (S)-Dihydroorotate + H2O <=> N-Carbamoyl-L-aspartate (R01993, EC 3.5.2.3). Catalysed by dihydroorotase: BLJ_0952.
4) (S)-Dihydroorotate <=> Orotate. (S)-Dihydroorotate + Quinone <=> Orotate + Hydroquinone (R01868, EC 1.3.5.2). Catalysed by dihydroorotate dehydrogenase: BLJ_0451. Alternatively: (S)-Dihydroorotate + NAD+ <=> Orotate + H+ + NADH (R01869, EC 1.3.1.14). Catalysed by dihydroorotate dehydrogenase electron transfer subunit: BLJ_0954; dihydroorotate dehydrogenase (NAD+) catalytic subunit: BLJ_0955.
5) Orotate + 5-Phospho-alpha-D-ribose 1-diphosphate <=> Orotidine 5'-phosphate. Orotidine 5'-phosphate + Diphosphate <=> Orotate + 5-Phospho-alpha-D-ribose 1-diphosphate (R01870, EC 2.4.2.10). Catalysed by orotate phosphoribosyltransferase: pyrE (BLJ_0956).
6) Orotidine 5'-phosphate <=> UMP. Orotidine 5'-phosphate <=> UMP + CO2 (R00965, EC 4.1.1.23). Catalysed by orotidine-5'-phosphate decarboxylase: BLJ_0953, BLJ_1404.

Reaction sequence 8:
1) Oxaloacetate + Acetyl-CoA <=> Citrate. Citrate + CoA <=> Acetyl-CoA + H2O + Oxaloacetate (R00351, EC 2.3.3.1). Catalysed by citrate synthase: BLJ_1565.
2) Citrate <=> Isocitrate. Citrate <=> cis-Aconitate + H2O (R01325, EC 4.2.1.3). Catalysed by aconitate hydratase A / 2-methylisocitrate dehydratase: BLJ_1203. Then: Isocitrate <=> cis-Aconitate + H2O (R01900, EC 4.2.1.3). Catalysed by aconitate hydratase A / 2-methylisocitrate dehydratase: BLJ_1203. Alternatively: Citrate <=> Isocitrate (R01324, EC 4.2.1.3). Catalysed by aconitate hydratase A / 2-methylisocitrate dehydratase: BLJ_1203.
3) Isocitrate <=> 2-Oxoglutarate. Isocitrate + NADP+ <=> Oxalosuccinate + NADPH + H+ (R01899, EC 1.1.1.42). Catalysed by isocitrate dehydrogenase: BLJ_1107. Then: Oxalosuccinate <=> 2-Oxoglutarate + CO2 (R00268, EC 1.1.1.42). Catalysed by isocitrate dehydrogenase: BLJ_1107. Alternatively: Isocitrate + NADP+ <=> 2-Oxoglutarate + CO2 + NADPH + H+ (R00267, EC 1.1.1.42). Catalysed by isocitrate dehydrogenase: BLJ_1107.

Reaction sequence 9:
1) D-Fructose 6-phosphate <=> D-Glucosamine 6-phosphate. L-Glutamine + D-Fructose 6-phosphate <=> L-Glutamate + D-Glucosamine 6-phosphate (R00768, EC 2.6.1.16). Catalysed by glutamine---fructose-6-phosphate transaminase (isomerizing): BLJ_0511.
2) D-Glucosamine 6-phosphate <=> alpha-D-Glucosamine 1-phosphate. alpha-D-Glucosamine 1-phosphate <=> D-Glucosamine 6-phosphate (R02060, EC 5.4.2.10). Catalysed by phosphoglucosamine mutase: BLJ_0497.
3) alpha-D-Glucosamine 1-phosphate <=> N-Acetyl-alpha-D-glucosamine 1-phosphate. Acetyl-CoA + alpha-D-Glucosamine 1-phosphate <=> CoA + N-Acetyl-alpha-D-glucosamine 1-phosphate (R05332, EC 2.3.1.157). Catalysed by bifunctional UDP-N-acetylglucosamine pyrophosphorylase / glucosamine-1-phosphate N-acetyltransferase: BLJ_0761.
4) N-Acetyl-alpha-D-glucosamine 1-phosphate <=> UDP-N-acetyl-alpha-D-glucosamine. UTP + N-Acetyl-alpha-D-glucosamine 1-phosphate <=> Diphosphate + UDP-N-acetyl-alpha-D-glucosamine (R00416, EC 2.7.7.23). Catalysed by bifunctional UDP-N-acetylglucosamine pyrophosphorylase / glucosamine-1-phosphate N-acetyltransferase: BLJ_0761.
5) UDP-N-acetyl-alpha-D-glucosamine <=> UDP-N-acetyl-3-(1-carboxyvinyl)-D-glucosamine. Phosphoenolpyruvate + UDP-N-acetyl-alpha-D-glucosamine <=> UDP-N-acetyl-3-(1-carboxyvinyl)-D-glucosamine + Orthophosphate (R00660, EC 2.5.1.7). Catalysed by UDP-N-acetylglucosamine 1-carboxyvinyltransferase: BLJ_1847.
6) UDP-N-acetyl-3-(1-carboxyvinyl)-D-glucosamine <=> UDP-N-acetylmuramate. UDP-N-acetylmuramate + NAD+ <=> UDP-N-acetyl-3-(1-carboxyvinyl)-D-glucosamine + NADH + H+ (R03191, EC 1.3.1.98). Catalysed by UDP-N-acetylmuramate dehydrogenase: BLJ_1773. Alternatively: UDP-N-acetylmuramate + NADP+ <=> UDP-N-acetyl-3-(1-carboxyvinyl)-D-glucosamine + NADPH + H+ (R03192, EC 1.3.1.98). Catalysed by UDP-N-acetylmuramate dehydrogenase: BLJ_1773.

Reaction sequence 10:
1) Glycerone phosphate <=> D-Glyceraldehyde 3-phosphate. D-Glyceraldehyde 3-phosphate <=> Glycerone phosphate (R01015, EC 5.3.1.1). Catalysed by triosephosphate isomerase (TIM): tpiA (BLJ_1067).
2) D-Glyceraldehyde 3-phosphate <=> 3-Phospho-D-glyceroyl phosphate. D-Glyceraldehyde 3-phosphate + Orthophosphate + NAD+ <=> 3-Phospho-D-glyceroyl phosphate + NADH + H+ (R01061, EC 1.2.1.12). Catalysed by glyceraldehyde 3-phosphate dehydrogenase (phosphorylating): BLJ_1238.
3) 3-Phospho-D-glyceroyl phosphate <=> 3-Phospho-D-glycerate. ATP + 3-Phospho-D-glycerate <=> ADP + 3-Phospho-D-glyceroyl phosphate (R01512, EC 2.7.2.3). Catalysed by phosphoglycerate kinase: pgk (BLJ_1068).
4) 3-Phospho-D-glycerate <=> 2-Phospho-D-glycerate. 2-Phospho-D-glycerate <=> 3-Phospho-D-glycerate (R01518, EC 5.4.2.11). Catalysed by 2,3-bisphosphoglycerate-dependent phosphoglycerate mutase: BLJ_1139, BLJ_1668.
5) 2-Phospho-D-glycerate <=> Phosphoenolpyruvate. 2-Phospho-D-glycerate <=> Phosphoenolpyruvate + H2O (R00658, EC 4.2.1.11). Catalysed by enolase 1/2/3: eno (BLJ_0684).
6) Phosphoenolpyruvate <=> Pyruvate. ATP + Pyruvate <=> ADP + Phosphoenolpyruvate (R00200, EC 2.7.1.40). Catalysed by pyruvate kinase: BLJ_0720.

Reaction sequence 11:
1) L-Glutamate <=> N-Acetyl-L-glutamate. Acetyl-CoA + L-Glutamate <=> CoA + N-Acetyl-L-glutamate (R00259, EC 2.3.1.1). Catalysed by glutamate N-acetyltransferase / amino-acid N-acetyltransferase: argJ (BLJ_0637).
2) N-Acetyl-L-glutamate <=> N-Acetyl-L-glutamate 5-phosphate. ATP + N-Acetyl-L-glutamate <=> ADP + N-Acetyl-L-glutamate 5-phosphate (R02649, EC 2.7.2.8). Catalysed by acetylglutamate kinase: BLJ_0638.
3) N-Acetyl-L-glutamate 5-phosphate <=> N-Acetyl-L-glutamate 5-semialdehyde. N-Acetyl-L-glutamate 5-semialdehyde + Orthophosphate + NADP+ <=> N-Acetyl-L-glutamate 5-phosphate + NADPH + H+ (R03443, EC 1.2.1.38). Catalysed by N-acetyl-gamma-glutamyl-phosphate reductase: argC (BLJ_0636).
4) N-Acetyl-L-glutamate 5-semialdehyde <=> N-Acetylornithine. N-Acetylornithine + 2-Oxoglutarate <=> N-Acetyl-L-glutamate 5-semialdehyde + L-Glutamate (R02283, EC 2.6.1.11). Catalysed by acetylornithine/N-succinyldiaminopimelate aminotransferase: argD.
5) N-Acetylornithine <=> L-Ornithine. N-Acetylornithine + L-Glutamate <=> L-Ornithine + N-Acetyl-L-glutamate (R02282, EC 2.3.1.35). Catalysed by glutamate N-acetyltransferase / amino-acid N-acetyltransferase: argJ.

Reaction sequence 12:
1) L-Aspartate <=> Iminoaspartate. L-Aspartate + Oxygen <=> Iminoaspartate + Hydrogen peroxide (R00481, EC 1.4.3.16). Catalysed by L-aspartate oxidase: BLJ_1226.
2) Iminoaspartate <=> Quinolinate. Quinolinate + 2 H2O + Orthophosphate <=> Iminoaspartate + Glycerone phosphate (R04292, EC 2.5.1.72). Catalysed by quinolinate synthase: BLJ_1227.
3) Quinolinate <=> Nicotinate D-ribonucleotide. Nicotinate D-ribonucleotide + Diphosphate + CO2 <=> Quinolinate + 5-Phospho-alpha-D-ribose 1-diphosphate (R03348, EC 2.4.2.19). Catalysed by nicotinate-nucleotide pyrophosphorylase (carboxylating): BLJ_1225.
4) Nicotinate D-ribonucleotide <=> Deamino-NAD+. ATP + Nicotinate D-ribonucleotide <=> Diphosphate + Deamino-NAD+ (R03005, EC 2.7.7.18). Catalysed by nicotinate-nucleotide adenylyltransferase: nadD (BLJ_0674).
5) Deamino-NAD+ <=> NAD+. ATP + Deamino-NAD+ + L-Glutamine + H2O <=> AMP + Diphosphate + NAD+ + L-Glutamate (R00257, EC 6.3.5.1). Catalysed by NAD+ synthase (glutamine-hydrolysing): BLJ_0777.

Reaction sequence 13:
1) Pantothenate <=> D-4'-Phosphopantothenate. ATP + Pantothenate <=> ADP + D-4'-Phosphopantothenate (R03018, EC 2.7.1.33). Catalysed by type III pantothenate kinase: BLJ_0525.
2) D-4'-Phosphopantothenate <=> (R)-4'-Phosphopantothenoyl-L-cysteine. CTP + D-4'-Phosphopantothenate + L-Cysteine <=> CMP + Diphosphate + (R)-4'-Phosphopantothenoyl-L-cysteine (R04231, EC 6.3.2.5). Catalysed by phosphopantothenoylcysteine decarboxylase / phosphopantothenate---cysteine ligase: BLJ_0526.
3) (R)-4'-Phosphopantothenoyl-L-cysteine <=> Pantetheine 4'-phosphate. (R)-4'-Phosphopantothenoyl-L-cysteine <=> Pantetheine 4'-phosphate + CO2 (R03269, EC 4.1.1.36). Catalysed by phosphopantothenoylcysteine decarboxylase / phosphopantothenate---cysteine ligase: BLJ_0526.
4) Pantetheine 4'-phosphate <=> Dephospho-CoA. ATP + Pantetheine 4'-phosphate <=> Diphosphate + Dephospho-CoA (R03035, EC 2.7.7.3). Catalysed by pantetheine-phosphate adenylyltransferase: BLJ_0379.
5) Dephospho-CoA <=> CoA. ATP + Dephospho-CoA <=> ADP + CoA (R00130, EC 2.7.1.24). Catalysed by dephospho-CoA kinase: BLJ_0717.

Reaction sequence 14:
1) Tetrahydrofolate <=> 5,10-Methylenetetrahydrofolate. 5,10-Methylenetetrahydrofolate + Glycine + H2O <=> Tetrahydrofolate + L-Serine (R00945, EC 2.1.2.1). Catalysed by glycine hydroxymethyltransferase: BLJ_0671.
2) 5,10-Methylenetetrahydrofolate <=> 5,10-Methenyltetrahydrofolate. 5,10-Methylenetetrahydrofolate + NADP+ <=> 5,10-Methenyltetrahydrofolate + NADPH (R01220, EC 1.5.1.5). Catalysed by methylenetetrahydrofolate dehydrogenase (NADP+) / methenyltetrahydrofolate cyclohydrolase: BLJ_0715.
3) 5,10-Methenyltetrahydrofolate <=> 10-Formyltetrahydrofolate. 5,10-Methenyltetrahydrofolate + H2O <=> 10-Formyltetrahydrofolate + H+ (R01655, EC 3.5.4.9). Catalysed by methylenetetrahydrofolate dehydrogenase (NADP+) / methenyltetrahydrofolate cyclohydrolase: BLJ_0715.
4) 10-Formyltetrahydrofolate <=> Tetrahydrofolate. Tetrahydrofolate + Formate + ATP <=> ADP + Orthophosphate + 10-Formyltetrahydrofolate (R00943, EC 6.3.4.3). Catalysed by formate--tetrahydrofolate ligase: BLJ_0160.

Reaction sequence 15:
1) alpha-D-Glucose <=> alpha-D-Glucose 6-phosphate. ATP + alpha-D-Glucose <=> ADP + alpha-D-Glucose 6-phosphate (R01786, EC 2.7.1.2). Catalysed by glucokinase: BLJ_1273, BLJ_1622. Alternatively: Polyphosphate + alpha-D-Glucose <=> Polyphosphate + alpha-D-Glucose 6-phosphate (R02189, EC 2.7.1.63). Catalysed by polyphosphate glucokinase: BLJ_1429.
2) alpha-D-Glucose 6-phosphate <=> D-Glucose 1-phosphate. D-Glucose 1-phosphate <=> alpha-D-Glucose 6-phosphate (R00959, EC 5.4.2.2). Catalysed by phosphoglucomutase: BLJ_1703.
3) D-Glucose 1-phosphate <=> UDP-glucose. UTP + D-Glucose 1-phosphate <=> Diphosphate + UDP-glucose (R00289, EC 2.7.7.9). Catalysed by UTP--glucose-1-phosphate uridylyltransferase: BLJ_1032.

Reaction sequence 16:
1) D-Galactose <=> alpha-D-Galactose (R10619, EC 5.1.3.3). Catalysed by aldose 1-epimerase: BLJ_1255, BLJ_1256.
2) alpha-D-Galactose <=> alpha-D-Galactose 1-phosphate. ATP + alpha-D-Galactose <=> ADP + alpha-D-Galactose 1-phosphate (R01092, EC 2.7.1.6). Catalysed by galactokinase: BLJ_0454.
3) alpha-D-Galactose 1-phosphate + UDP-glucose <=> UDP-alpha-D-galactose + D-Glucose 1-phosphate. UDP-glucose + alpha-D-Galactose 1-phosphate <=> D-Glucose 1-phosphate + UDP-alpha-D-galactose (R00955, EC 2.7.7.12). Catalysed by UDPglucose--hexose-1-phosphate uridylyltransferase: BLJ_0453, BLJ_1681.
4) UDP-alpha-D-galactose <=> UDP-glucose. UDP-glucose <=> UDP-alpha-D-galactose (R00291, EC 5.1.3.2). Catalysed by UDP-glucose 4-epimerase: BLJ_1644, BLJ_1680.

This pathway is Metabolic pathways - Bifidobacterium longum subsp. longum JDM301.
KEGG pathway bll01100
Class: Pathway map
